2702.336 (emmamglass/bacterialvaginosis_interactions), a genome-scale metabolic model of Gardnerella vaginalis: subsystems with one or two reactions
The model file names no subsystems; reactions are grouped by the subsystem or pathway that their identifiers have in BiGG, VMH, KEGG or MetaCyc, so a group may be only a fragment of its pathway.
The model names genes by KEGG entries, such as gva:HMPREF0424_0362. These are probably homologs, not this organism's own genes.

Fatty Acid Degradation
1. Acetyl-Coa C-Acyltransferase, Putative / 3-Ketoacyl-Coa Thiolase, Putative, EC 2.3.1.9
   2 Acetyl-CoA <-> CoA + Acetoacetyl-CoA  (cytosol)
   Genes: gva:HMPREF0424_0362
2. primary_alcohol:NAD+ oxidoreductase, EC 1.1.1.1, 1.1.1.71
   1-Alcohol + NAD <-> NADH + H+ + RCHO  (cytosol)
   Genes: gva:HMPREF0424_0254

Fatty acid elongation
1. Acetyl-Coa C-Acyltransferase, Putative / 3-Ketoacyl-Coa Thiolase, Putative, EC 2.3.1.16, 2.3.1.9
   Butyryl-CoA + Acetyl-CoA <-> 3-Oxohexanoyl-CoA + CoA  (cytosol)
   Genes: gva:HMPREF0424_0362

enterobacterial common antigen biosynthesis
1. Udp-N-Acetyl-D-Glucosamine:Undecaprenyl-Phosphate N-Acetyl-D-Glucosamine Phosphotransferase, EC 2.7.8.33
   UDP-N-acetylglucosamine + Undecaprenylphosphate <-> UMP + Undecaprenyl diphospho N-acetyl-glucosamine  (cytosol)
   Genes: gva:HMPREF0424_1083

Biosynthesis of unsaturated fatty acids
1. rxn07573, EC 1.1.1.-
   3-Oxostearoyl-CoA + NADPH + H+ <-> 3-Hydroxystearoyl-CoA + NADP  (cytosol)
   Genes: dwd:DSCW_59070

Aminoacyl-tRNA biosynthesis
1. Glu-Trna(Gln):L-Glutamine Amido-Ligase(Adp-Forming), EC 6.3.5.7
   L-Glutamine + Glu-tRNA(Gln) + H2O + ATP <-> L-Glutamate + Gln-tRNA(Gln) + ADP + Phosphate + H+  (cytosol)
   Genes: nac:AQV86_03005 or gva:HMPREF0424_0105 or gvg:HMPREF0421_20065 or gvg:HMPREF0421_20063
2. Asp-tRNA(Asn):L-glutamine amido-ligase (ADP-forming), EC 6.3.5.6
   Asn-tRNA(Asn) + ADP + Phosphate + L-Glutamate + 2 H+ <-> Asp-tRNA(Asn) + H2O + ATP + L-Glutamine  (cytosol)
   Genes: nac:AQV86_03005 or gva:HMPREF0424_0105 or gvg:HMPREF0421_20065 or gvg:HMPREF0421_20063

Ascorbate and aldarate metabolism
1. rxn07486, EC 2.7.1.69
   L-Ascorbate + Protein N-pros-phosphohistidine <-> L-Ascorbate 6-phosphate + Protein histidine  (cytosol)
   Genes: gva:HMPREF0424_1267 or gva:HMPREF0424_0633 or gva:HMPREF0424_1264 or gva:HMPREF0424_1266

Nitrogen metabolism
1. reduced ferredoxin:dinitrogen oxidoreductase (ATP-hydrolysing), EC 1.18.6.1
   N2 + 8 Reducedferredoxin + 16 H2O + 16 ATP <-> 8 Oxidizedferredoxin + H2 + 16 ADP + 16 Phosphate + 2 NH3 + 6 H+  (cytosol)
   Genes: mdv:C5Q96_04625
2. ATP:carbamate phosphotransferase, EC 2.7.2.2
   Carbamate + ATP <-> ADP + Carbamoylphosphate  (cytosol)
   Genes: haxi:HAALTHF_04080n or gva:HMPREF0424_0917 or gva:HMPREF0424_0918

Chloroalkane and chloroalkene degradation
1. Reduced Ferredoxin:Acetylene Oxidoreductase (Atp-Hydrolysing), EC 1.18.6.1
   Ethyne + H2O + ATP + H+ + Reducedferredoxin <-> Ethylene + ADP + Phosphate + Oxidizedferredoxin  (cytosol)
   Genes: mdv:C5Q96_04625
2. cis-3-Chloro-2-propene-1-ol:NAD+ oxidoreductase, EC 1.1.1.1
   cis-3-Chloro-2-propene-1-ol + NAD <-> cis-3-Chloroallyl aldehyde + NADH + H+  (cytosol)
   Genes: gva:HMPREF0424_0254

Sulfur metabolism
1. alkanesulfonate, reduced-FMN:oxygen oxidoreductase, EC 1.14.14.5
   Alkanesulfonate + O2 + FMNH2 <-> FMN + Sulfite + RCHO + H2O  (cytosol)
   Genes: pam:PANA_1376

Biotin metabolism
1. Biotin:CoA ligase (AMP-forming), EC 6.2.1.11, 6.3.4.10, 6.3.4.11
   BIOT + ATP -> Biotinyl-5-AMP + PPi  (cytosol)
   Genes: wci:WS105_0555 or gva:HMPREF0424_1201
2. Biotinyl-5'-AMP:apo-[carboxylase] ligase (AMP-forming), EC 6.3.4.10, 6.3.4.11, 6.3.4.15
   Apo-[carboxylase] + Biotinyl-5-AMP <-> Holo-[carboxylase] + AMP + 2 H+  (cytosol)
   Genes: wci:WS105_0555 or gva:HMPREF0424_1201

molybdenum cofactor biosynthesis
1. ATP:molybdopterin adenylyltransferase, EC 2.7.7.75
   Molybdopterin + ATP <-> 5'-O-{[({[(5aR,8R,9aR)-2-amino-4-oxo-6-sulfanyl-7-sulfido-3,5,5a,8,9a,10-hexahydro-4H-pyrano[3,2-g]pteridin-8-yl]methoxy}phosphinato)oxy]phosphinato}adenosine + PPi  (cytosol)
   Genes: bbay:A4V04_07180
2. Adenylyl-Molybdopterin:Molybdate Molybdate Transferase (Amp-Forming), EC 2.10.1.1
   Molybdate + 5'-O-{[({[(5aR,8R,9aR)-2-amino-4-oxo-6-sulfanyl-7-sulfido-3,5,5a,8,9a,10-hexahydro-4H-pyrano[3,2-g]pteridin-8-yl]methoxy}phosphinato)oxy]phosphinato}adenosine + H+ <-> Mo-molybdopterin + H2O + AMP  (cytosol)
   Genes: iva:Isova_2221 or aai:AARI_04680

Butirosin and neomycin biosynthesis
1. FMN reductase, EC 1.5.1.-, 1.5.1.29, 1.5.1.38
   NADPH + FMN + H+ <-> NADP + FMNH2  (cytosol)
   Genes: gvg:HMPREF0421_20229

Butanoate metabolism
1. 4-Hydroxybutanoate:NAD+ oxidoreductase, EC 1.1.1.61, 1.2.1.16
   4-Oxobutanoate + NADH + H+ <-> 4-Hydroxybutanoate + NAD  (cytosol)
   Genes: gva:HMPREF0424_0561
2. butanal dehydrogenase, EC 1.2.1.10, 1.2.1.57, 1.2.1.87
   Butanal + NAD + CoA <-> NADH + H+ + Butyryl-CoA  (cytosol)
   Genes: gva:HMPREF0424_0254

D-Alanine metabolism
1. ALAR, EC 5.1.1.1
   L-Alanine <-> D-Alanine  (cytosol)
   Genes: gva:HMPREF0424_1052 or rrs:RoseRS_2559 or coa:DR71_1499
2. ALAALAr, EC 6.3.2.4
   ATP + 2 D-Alanine -> ADP + Phosphate + H+ + Ala-Ala  (cytosol)
   Genes: gva:HMPREF0424_1233

superpathway of seleno-compound metabolism
1. O3-Acetyl-L-serine acetate-lyase (adding hydrogen sulfide), EC 2.5.1.47
   Selenide + O-Acetyl-L-serine <-> Selenocysteine + Acetate  (cytosol)
   Genes: pfla:Pflav_073950 or gva:HMPREF0424_0549

Ubiquinone and other terpenoid-quinone biosynthesis
1. Tyrosine Transaminase, EC 2.6.1.1, 2.6.1.5, 2.6.1.57
   L-Tyrosine + 2-Oxoglutarate <-> L-Glutamate + p-hydroxyphenylpyruvate  (cytosol)
   Genes: gva:HMPREF0424_1220 or gva:HMPREF0424_0235
2. rxn04673, EC 2.5.1.-
   1-4-Dihydroxy-2-naphthoate + Phytyl diphosphate -> Demethylphylloquinone + CO2 + PPi + 2 H+  (cytosol)
   Genes: gva:HMPREF0424_0615

Styrene degradation
1. Acrylamidase, EC 3.5.1.4
   Acrylamide + H2O -> Acrylate + NH3  (cytosol)
   Genes: lagg:B0E33_10030

Tryptophan metabolism
1. Indole Acetamide Hydrolase, EC 3.5.1.4
   Indole-3-acetamide + H2O -> Indoleacetate + NH3  (cytosol)
   Genes: lagg:B0E33_10030

Histidine metabolism
1. 5-Amino-2-oxopentanoate:2-oxoglutarate aminotransferase, EC 2.6.1.9
   imidazole acetol-phosphate + L-Glutamate <-> L-histidinol-phosphate + 2-Oxoglutarate  (cytosol)
   Genes: gva:HMPREF0424_0235

Phenylpropanoid biosynthesis
1. Beta-D-Glucosyl-2-Coumarinate Glucohydrolase, EC 3.2.1.21
   beta-D-Glucosyl-2-coumarinate + H2O <-> 2-Coumarinate + beta-D-Glucose  (cytosol)
   Genes: noa:BKM31_32915 or now:GBF35_11770

cyanate degradation
1. Carbonic acid hydro-lyase, EC 4.2.1.1
   H+ + H2CO3 <-> H2O + CO2  (cytosol)
   Genes: gva:HMPREF0424_0017

N-Glycan biosynthesis
1. GDPmannose:dolichyl-phosphate O-beta-D-mannosyltransferase, EC 2.4.1.83
   GDP-mannose + Dolichyl phosphate + H+ <-> Dolichyl phosphate D-mannose + GDP  (cytosol)
   Genes: nsr:NS506_07821 or nph:NP_4658A

ribose phosphorylation
1. D-Ribose Pyranase, EC 5.-.-.-, 5.4.99.-, 5.4.99.62
   Ribose <-> beta-D-Ribofuranose  (cytosol)
   Genes: gva:HMPREF0424_1335

Glycosphingolipid biosynthesis - ganglio series
1. N-Acetyl-D-galactosaminyl-(N-acetylneuraminyl)-D-galactosyl-D- glucosylceramide N-acetylhexosaminohydrolase, EC 3.2.1.52
   GM2 + H2O <-> N-Acetyl-beta-D-galactosamine + GM3  (cytosol)
   Genes: vig:BKP57_05100

Glyoxylate and dicarboxylate metabolism
1. Phosphoglycolate Phosphatase, Glyoxysomal, EC 3.1.3.18
   2-Phosphoglycolate + H2O -> Glycolate + Phosphate  (cytosol)
   Genes: cgy:CGLY_10085 or gva:HMPREF0424_0795
2. Formyltetrahydrofolate Hydrolase, EC 3.5.1.10
   H2O + 10-Formyltetrahydrofolate <-> Formate + H+ + Tetrahydrofolate  (cytosol)
   Genes: sali:L593_08190

Chlorocyclohexane and chlorobenzene degradation
1. Chloroacetic acid halidohydrolase, EC 3.8.1.2, 3.8.1.3
   Chloroacetic acid + H2O <-> Cl- + H+ + Glycolate  (cytosol)
   Genes: gva:HMPREF0424_0848

Inositol phosphate metabolism
1. 1D-myo-Inositol 1-phosphate phosphohydrolase, EC 3.1.3.25
   Inositol 1-phosphate + H2O -> L-Inositol + Phosphate  (cytosol)
   Genes: gva:HMPREF0424_0896
2. 1D-myo-Inositol 4-phosphate phosphohydrolase, EC 3.1.3.25
   Inositol 4-phosphate + H2O -> Phosphate + L-Inositol  (cytosol)
   Genes: gva:HMPREF0424_0896

Steroid hormone biosynthesis
1. Estrone 3-sulfate sulfohydrolase, EC 3.1.6.1, 3.1.6.2
   Estrone 3-sulfate + H2O -> Estrone + Sulfate + H+  (cytosol)
   Genes: vir:X953_15095

Pentose and glucuronate interconversions
1. GALU, EC 2.7.7.9
   UTP + Glucose-1-phosphate <-> PPi + UDP-glucose  (cytosol)
   Genes: gva:HMPREF0424_0790

lactose degradation II
1. 3-Ketolactose Hydrolase, EC 3.2.1.23
   3-Ketolactose + H2O <-> 3-Keto-beta-D-galactose + beta-D-Glucose  (cytosol)
   Genes: bbf:BBB_0459

Limonene and pinene degradation
1. 4-isopropenyl-7-methyloxepan-2-one lactonohydrolase, EC 3.1.1.83
   (4S,7R)-4-Isopropenyl-7-methyl-2-oxo-oxepanone + H2O -> (3S)-6-Hydroxy-3-isopropenyl-heptanoate + H+  (cytosol)
   Genes: lmoi:VV02_08280

Caprolactam degradation
1. epsilon-Caprolactone lactonohydrolase, EC 3.1.1.-, 3.1.1.17
   2-Oxepanone + H2O -> 6-Hydroxyhexanoate + H+  (cytosol)
   Genes: lmoi:VV02_08280

Biosynthesis of ansamycins
1. 1-deoxy-1-imino-D-erythrose 4-phosphate synthase, EC 2.2.1.1
   Aminofructose 6-phosphate + ribose-5-phosphate <-> Iminoerythrose 4-phosphate + Sedoheptulose7-phosphate  (cytosol)
   Genes: gva:HMPREF0424_0902

glycerol degradation V
1. Phosphoenolpyruvate:glycerone phosphotransferase, EC 2.7.1.121
   Glycerone + Phosphoenolpyruvate -> Pyruvate + Glycerone-phosphate  (cytosol)
   Genes: cug:C1N91_08300

Naphthalene degradation
1. Alcohol:Nad+ Oxidoreductase, EC 1.1.1.1
   (2-Naphthyl)methanol + NAD <-> 2-Naphthaldehyde + NADH + H+  (cytosol)
   Genes: gva:HMPREF0424_0254
2. 1-Hydroxymethylnaphthalene:Nad+ Oxidoreductase, EC 1.1.1.1
   1-Naphthalenemethanol + NAD <-> 1-Naphthaldehyde + NADH + H+  (cytosol)
   Genes: gva:HMPREF0424_0254

Synthesis and degradation of ketone bodies
1. Hydroxymethylglutaryl Coa Synthase, Mitochondrial, EC 2.3.3.10, 4.1.3.5
   H2O + Acetyl-CoA + Acetoacetyl-CoA -> CoA + H+ + HMG-CoA  (cytosol)
   Genes: gva:HMPREF0424_0359

glycogen degradation I
1. Maltodextrin Phosphorylase, EC 2.4.1.1
   Phosphate + Maltotetraose <-> Glucose-1-phosphate + Amylotriose  (cytosol)
2. RXN0-5183, EC 3.2.1.20
   Amylotriose + H2O <-> Maltose + ALPHA-D-GLUCOSE  (cytosol)

archaetidylserine and archaetidylethanolamine biosynthesis
1. rxn45744_c
   16 Oxidized-ferredoxins + (2S)-2,3-bis{[(3R,7R,11R)-3,7,11,15-tetramethylhexadecyl]oxy}propyl phosphate <-> 2,3-Bis-O-(geranylgeranyl)glycerol 1-phosphate + 16 Reduced-ferredoxins + 16 H+  (cytosol)
2. rxn46348_c, EC 1.3.1.101
   8 NAD(P)+ + (2S)-2,3-bis{[(3R,7R,11R)-3,7,11,15-tetramethylhexadecyl]oxy}propyl phosphate <-> 8 H+ + 2,3-Bis-O-(geranylgeranyl)glycerol 1-phosphate + 8 NADH-P-OR-NOP  (cytosol)

superpathway of phospholipid biosynthesis I (bacteria)
1. Acyl-Coa:Sn-Glycerol-3-Phosphate 1-O-Acyltransferase, EC 2.3.1.15
   Glycerol-3-phosphate + strcoa <-> 1-octadecanoyl-sn-glycerol 3-phosphate + CoA  (cytosol)

pyoverdine I biosynthesis
1. rxn42091_c
   2 N5-formyl-N5-hydroxy-L-ornithine + 11 ATP + L-Glutamate + L-Lysine + L-Arginine + 2 L-Serine + L-Tyrosine + 2 L-Threonine + L-2,4-Diaminobutyrate <-> ferribactin + H2O + 11 PPi + 11 AMP + 22 H+  (cytosol)
2. RXN-11126
   2 N5-formyl-N5-hydroxy-L-ornithine + L-Glutamate + L-Lysine + L-Arginine + 2 L-Serine + L-Tyrosine + 2 L-Threonine + L-2,4-Diaminobutyrate <-> ferribactin + 12 H2O  (cytosol)

L-methionine biosynthesis IV (archaea)
1. rxn41427_c, EC 2.8.1.m
   3 H+ + H2S + L-Aspartate4-semialdehyde + 2 Reduced-ferredoxins <-> H2O + Homocysteine + 2 Oxidized-ferredoxins  (cytosol)

poly(ribitol phosphate) wall teichoic acid biosynthesis I (B. subtilis)
1. Udp-N-Acetyl-D-Mannosamine:N-Acetyl-Beta-D-Glucosaminyldiphosphoundecaprenol Beta-1,4-N-Acetylmannosaminyltransferase, EC 2.4.1.187
   UDP-N-acetyl-D-mannosamine + Undecaprenyl diphospho N-acetyl-glucosamine <-> N-Acetyl-beta-D-mannosaminyl-1,4-N-acetyl-D- glucosaminyldiphosphoundecaprenol + UDP  (cytosol)

L-proline biosynthesis II (from arginine)
1. Citrullinase, EC 3.5.1.20
   H2O + 2 H+ + Citrulline <-> CO2 + NH3 + Ornithine  (cytosol)

pyridoxal 5'-phosphate biosynthesis II
1. Pyridoxal 5'-Phosphate Synthase (Glutamine Hydrolyzing), EC 4.3.3.6
   L-Glutamine + ribose-5-phosphate + Glyceraldehyde3-phosphate -> Pyridoxal phosphate + 3 H2O + Phosphate + L-Glutamate + H+  (cytosol)

hypotaurine degradation
1. rxn42436_c, EC 2.6.1.77
   Pyruvate + Hypotaurine <-> 2-sulfinoacetaldehyde + L-Alanine  (cytosol)
2. rxn44232_c
   H2O + 2-sulfinoacetaldehyde <-> Acetaldehyde + Sulfite  (cytosol)

superpathway of ergosterol biosynthesis I
1. squalene synthase, EC 2.5.1.21
   NADH-P-OR-NOP + 2 Farnesyldiphosphate <-> Supraene + NAD(P)+ + 2 PPi + H+  (cytosol)

Carotenoid biosynthesis
1. 4,4'-Diapophytoene:Fad Oxidoreductase, EC 1.3.8.2
   Dehydrosqualene -> 4,4'-Diaponeurosporene + 6 H+  (cytosol)
2. 4,4'-Diapophytoene:Fad Oxidoreductase, EC 1.3.8.o
   3 FADH2 + 4,4'-Diaponeurosporene -> 3 FAD + Dehydrosqualene  (cytosol)

assimilatory sulfate reduction II
1. SULFITE-REDUCTASE-FERREDOXIN-RXN, EC 1.8.7.1
   3 H2O + H2S + 6 Oxidized-ferredoxins <-> 6 H+ + Sulfite + 6 Reduced-ferredoxins  (cytosol)

indole-3-acetate degradation
1. Anthranilate Hydroxylase, EC 1.14.12.1
   O2 + 3 H+ + Anthranilate + NADH-P-OR-NOP <-> CO2 + NH3 + Catechol + NAD(P)+  (cytosol)

fructoselysine and psicoselysine degradation
1. rxn11510, EC 2.7.1.-, 2.7.1.218
   ATP + fructoselysine <-> Fructoselysine 6-phosphate + ADP + H+  (cytosol)

iron reduction and absorption
1. RXN-9458.ce
   2 Fe2+ [extracellular] <-> 2 Fe2+ [cytosol]

hydrogen production I
1. bifurcating [FeFe] hydrogenase, EC 1.12.1.4
   NAD + 2 H2 + 2 Oxidized-ferredoxins <-> NADH + 3 H+ + 2 Reduced-ferredoxins  (cytosol)